De Novo Triacylglycerol Biosynthesis TG(8:0/8:0/a-17:0) (SMP0102887, PW103927)

Organism: Mus musculus
Category: Metabolic
Propagated by homology from PW038260

Summary:
A triglyceride (TG, triacylglycerol, TAG, or triacylglyceride) is an ester derived from glycerol and three fatty acids. Triglycerides are the main constituents of body fat in humans and other animals, as well as vegetable fat. They are also present in the blood to enable the bidirectional transference of adipose fat and blood glucose from the liver, and are a major component of human skin oils (Wikipedia). De novo biosynthesis of triglycerides is also known as the phosphatidic acid pathway, and it is mainly associated with the liver and adipose tissue. All membrane-localized enzymes are coloured dark green in the image. First, dihydroxyacetone phosphate (or glycerone phosphate) from glycolysis is used by the cytosolic enzyme glycerol-3-phosphate dehydrogenase [NAD(+)] to synthesize sn-glycerol 3-phosphate. Second, the mitochondrial outer membrane enzyme glycerol-3-phosphate acyltransferase esterifies an acyl-group to the sn-1 position of sn-glycerol 3-phosphate to form 1-acyl-sn-glycerol 3-phosphate (lysophosphatidic acid or LPA). The next three steps are localized to the endoplasmic reticulum membrane. The enzyme 1-acyl-sn-glycerol-3-phosphate acyltransferase converts LPA into phosphatidic acid (1,2-diacyl-sn-glycerol 3-phosphate) by esterifying an acyl-group to the sn-2 position of the glycerol backbone. Next, magnesium-dependent phosphatidate phosphatase catalyzes the conversion of phosphatidic acid into diacylglycerol. Last, the enzyme diacylglycerol O-acyltransferase synthesizes triacylglycerol from diacylglycerol and a fatty acyl-CoA.

Proteins:
Diacylglycerol O-acyltransferase 1 (Dgat1, Q9Z2A7); Glycerol-3-phosphate acyltransferase 1, mitochondrial (Gpam, Q61586); Phosphatidate phosphatase LPIN1 (Lpin1, Q91ZP3); 1-acyl-sn-glycerol-3-phosphate acyltransferase beta (Agpat2, Q8K3K7); Glycerol-3-phosphate dehydrogenase [NAD(+)], cytoplasmic (Gpd1, P13707)

Metabolites:
Anteisoheptadecanoyl-CoA; Coenzyme A; DG(8:0/8:0/0:0); Dihydroxyacetone phosphate; Glycerol 3-phosphate; Hydrogen Ion; LPA(8:0/0:0); NAD; NADH; Octanoyl-CoA; PA(8:0/8:0); Phosphate; TG(8:0/8:0/a-17:0); Water

Steps:
1. NADH + Dihydroxyacetone phosphate + Hydrogen Ion => NAD + Glycerol 3-phosphate; enzyme: Glycerol-3-phosphate dehydrogenase [NAD(+)], cytoplasmic (Gpd1)
2. Octanoyl-CoA + Glycerol 3-phosphate => Coenzyme A + LPA(8:0/0:0); enzyme: Glycerol-3-phosphate acyltransferase 1, mitochondrial (Gpam)
3. Transport: LPA(8:0/0:0) [Mitochondrial Outer Membrane] => LPA(8:0/0:0) [Endoplasmic Reticulum Membrane]
4. LPA(8:0/0:0) + Octanoyl-CoA => Coenzyme A + PA(8:0/8:0); enzyme: 1-acyl-sn-glycerol-3-phosphate acyltransferase beta (Agpat2)
5. PA(8:0/8:0) + Water => DG(8:0/8:0/0:0) + Phosphate; enzyme: Phosphatidate phosphatase LPIN1 (Lpin1)
6. Anteisoheptadecanoyl-CoA + DG(8:0/8:0/0:0) => Coenzyme A + TG(8:0/8:0/a-17:0); enzyme: Diacylglycerol O-acyltransferase 1 (Dgat1)

Linked pathways:
Glycolysis via Dihydroxyacetone phosphate

References:
PMID 8944226